SRR22360841_bin.2 (ParkinsonLab/Chicken_microbiome): TCA cycle VIII (Chlamydia)
Organism: an organism or community that the file does not name
7 reactions and 1 gene.

- 2-Oxoglutarate + L-Aspartate <=> Oxaloacetate + L-Glutamate in the cytosol. L-Aspartate:2-oxoglutarate aminotransferase (EC 2.6.1.1), encoded by k141_21096_18_917. KEGG R00355; MetaNetX MNXR96079.
- 2-Oxoglutarate + L-Phenylalanine <=> L-Glutamate + Phenylpyruvate in the cytosol. L-Phenylalanine:2-oxoglutarate aminotransferase (EC 2.6.1.1, 2.6.1.57, 2.6.1.27), encoded by k141_21096_18_917. MetaNetX MNXR102631.
- 2-Oxoglutarate + L-Tyrosine <=> L-Glutamate + p-hydroxyphenylpyruvate in the cytosol. L-Tyrosine:2-oxoglutarate aminotransferase (EC 2.6.1.1), encoded by k141_21096_18_917. KEGG R00734; MetaNetX MNXR105000.
- 2-Oxoglutarate + L-Cysteine <=> L-Glutamate + Mercaptopyruvate in the cytosol. L-Cysteine:2-oxoglutarate aminotransferase (EC 2.6.1.1), encoded by k141_21096_18_917. KEGG R00895, R00896; MetaNetX MNXR96990.
- 2-Oxoglutarate + L-Cysteate <=> L-Glutamate + 3-Sulfopyruvate in the cytosol. L-Cysteate:2-oxoglutarate aminotransferase (EC 2.6.1.1), encoded by k141_21096_18_917. KEGG R02433; MetaNetX MNXR95161.
- 2-Oxoglutarate + 3-Sulfinoalanine <=> L-Glutamate + 3-Sulfinopyruvate in the cytosol. 3-Sulfino-L-alanine:2-oxoglutarate aminotransferase (EC 2.6.1.1), encoded by k141_21096_18_917. KEGG R02619; MetaNetX MNXR107620.
- 2-Oxoglutarate + (2S,4R)-2-amino-4-hydroxypentanedioate <=> L-Glutamate + (2R)-2-hydroxy-4-oxopentanedioate in the cytosol. L-erythro-4-Hydroxyglutamate:2-oxoglutarate aminotransferase (EC 2.6.1.1), encoded by k141_21096_18_917.